Pathway: 2-Oxocarboxylic acid metabolism - Chlamydia trachomatis L2b/CV204
KEGG pathway ctrv01210
Organism: Chlamydia trachomatis L2b/CV204 (Prokaryotes > Bacteria > Chlamydiota > Chlamydia)
Genes are placed on KEGG's reference pathway by orthology. The organism may not use every step.
Class: Pathway map

Reactions:
L-Aspartate => 4-Phospho-L-aspartate. ATP + L-Aspartate <=> ADP + 4-Phospho-L-aspartate (R00480, EC 2.7.2.4). Catalysed by aspartate kinase: L2BCV204_00375.
4-Phospho-L-aspartate => L-Aspartate 4-semialdehyde. L-Aspartate 4-semialdehyde + Orthophosphate + NADP+ <=> 4-Phospho-L-aspartate + NADPH + H+ (R02291, EC 1.2.1.11). Catalysed by aspartate-semialdehyde dehydrogenase: L2BCV204_00376.
Links 2-Oxoglutarate + L-Phenylalanine and L-Glutamate + Phenylpyruvate. L-Phenylalanine + 2-Oxoglutarate <=> Phenylpyruvate + L-Glutamate (R00694, EC 2.6.1.1). Catalysed by aspartate aminotransferase: L2BCV204_00669.
Links 2-Oxoglutarate + L-Tyrosine and L-Glutamate + 3-(4-Hydroxyphenyl)pyruvate. L-Tyrosine + 2-Oxoglutarate <=> 3-(4-Hydroxyphenyl)pyruvate + L-Glutamate (R00734, EC 2.6.1.1). Catalysed by aspartate aminotransferase: L2BCV204_00669.
2-Oxoglutarate => Succinyl-CoA. 2-Oxoglutarate + CoA + NAD+ <=> Succinyl-CoA + CO2 + NADH + H+ (R08549, EC 1.2.1.105). Catalysed by 2-oxoglutarate dehydrogenase E1 component: L2BCV204_00056; dihydrolipoyl dehydrogenase: L2BCV204_00584; 2-oxoglutarate dehydrogenase E2 component (dihydrolipoamide succinyltransferase): L2BCV204_00057, L2BCV204_00414.
2-Oxoadipate => Glutaryl-CoA. 2-Oxoadipate + CoA + NAD+ <=> Glutaryl-CoA + CO2 + NADH + H+ (R01933, EC 1.2.1.-). Catalysed by dihydrolipoyl dehydrogenase: L2BCV204_00584; 2-oxoglutarate dehydrogenase E2 component (dihydrolipoamide succinyltransferase): L2BCV204_00057, L2BCV204_00414.
Pyruvate => Acetyl-CoA. Pyruvate + CoA + NAD+ <=> Acetyl-CoA + CO2 + NADH + H+ (R00209, EC 1.2.1.104). Catalysed by pyruvate dehydrogenase E1 component subunit alpha: L2BCV204_00250; pyruvate dehydrogenase E1 component subunit beta: L2BCV204_00251; dihydrolipoyl dehydrogenase: L2BCV204_00584; pyruvate dehydrogenase E2 component (dihydrolipoyllysine-residue acetyltransferase): L2BCV204_00252.
3-Methyl-2-oxobutanoic acid => 2-Methylpropanoyl-CoA. 3-Methyl-2-oxobutanoic acid + CoA + NAD+ <=> 2-Methylpropanoyl-CoA + CO2 + NADH + H+ (R01210, EC 1.2.1.25). Catalysed by dihydrolipoyl dehydrogenase: L2BCV204_00584; 2-oxoisovalerate dehydrogenase E1 component: L2BCV204_00351.
(S)-3-Methyl-2-oxopentanoic acid => (S)-2-Methylbutanoyl-CoA. (S)-3-Methyl-2-oxopentanoic acid + CoA + NAD+ <=> (S)-2-Methylbutanoyl-CoA + CO2 + NADH + H+ (R03171, EC 1.2.1.25). Catalysed by dihydrolipoyl dehydrogenase: L2BCV204_00584; 2-oxoisovalerate dehydrogenase E1 component: L2BCV204_00351.
Oxaloacetate <=> L-Aspartate. L-Aspartate + 2-Oxoglutarate <=> Oxaloacetate + L-Glutamate (R00355, EC 2.6.1.1). Catalysed by aspartate aminotransferase: L2BCV204_00669.
4-Methyl-2-oxopentanoate => 3-Methylbutanoyl-CoA. 4-Methyl-2-oxopentanoate + CoA + NAD+ <=> 3-Methylbutanoyl-CoA + CO2 + NADH + H+ (R01651, EC 1.2.1.25). Catalysed by dihydrolipoyl dehydrogenase: L2BCV204_00584; 2-oxoisovalerate dehydrogenase E1 component: L2BCV204_00351.

Modules complete in this genome:
Citrate cycle, second carbon oxidation, 2-oxoglutarate => oxaloacetate (M00011)
Pyruvate oxidation, pyruvate => acetyl-CoA (M00307)
